Cardiolipin Biosynthesis CL(8:0/17:0/i-22:0/a-25:0) (SMP0664705)

Organism: Rattus norvegicus
Category: Metabolite Pathway / Metabolic
Propagated by homology from SMP0224195

Description
Cardiolipin (CL) is an important component of the inner mitochondrial membrane where it constitutes about 20% of the total lipid composition. It is essential for the optimal function of numerous enzymes that are involved in mitochondrial energy metabolism (Wikipedia). Cardiolipin biosynthesis occurs mainly in the mitochondria, but there also exists an alternative synthesis route for CDP-diacylglycerol that takes place in the endoplasmic reticulum. This second route may supplement this pathway. All membrane-localized enzymes are coloured dark green in the image. First, dihydroxyacetone phosphate (or glycerone phosphate) from glycolysis is used by the cytosolic enzyme glycerol-3-phosphate dehydrogenase [NAD(+)] to synthesize sn-glycerol 3-phosphate. Second, the mitochondrial outer membrane enzyme glycerol-3-phosphate acyltransferase esterifies an acyl-group to the sn-1 position of sn-glycerol 3-phosphate to form 1-acyl-sn-glycerol 3-phosphate (lysophosphatidic acid or LPA). Third, the enzyme 1-acyl-sn-glycerol-3-phosphate acyltransferase converts LPA into phosphatidic acid (PA or 1,2-diacyl-sn-glycerol 3-phosphate) by esterifying an acyl-group to the sn-2 position of the glycerol backbone. PA is then transferred to the inner mitochondrial membrane to continue cardiolipin synthesis. Fourth, magnesium-dependent phosphatidate cytidylyltransferase catalyzes the conversion of PA into CDP-diacylglycerol. Fifth, CDP-diacylglycerol--glycerol-3-phosphate 3-phosphatidyltransferase synthesizes phosphatidylglycerophosphate (PGP). Sixth, phosphatidylglycerophosphatase and protein-tyrosine phosphatase dephosphorylates PGP to form phosphatidylglycerol (PG). Last, cardiolipin synthase catalyzes the synthesis of cardiolipin by transferring a phosphatidyl group from a second CDP-diacylglycerol to PG. It requires a divalent metal cation cofactor.

References
PMID 15057822, PMID 22673903, PMID 15489334, PMID 15632090